mycolate biosynthesis in Lachnobacterium bovis NK4B19
Subsystem of Lachnobacterium_bovis_NK4B19_[LacbovNK4B19_FD]-draft (thh32/MiMiC2), a genome-scale metabolic model of Lachnobacterium bovis NK4B19. It holds 34 reactions and 6 genes.

1. Propanoyl-CoA:carbon-dioxide ligase (ADP-forming), EC 6.4.1.3
   ATP + H2CO3 + Propionyl-CoA -> Phosphate + H+ + ADP + D-methylmalonyl-CoA  (cytosol)
   Genes: scaffold00003_60897_62303 and scaffold00025_11632_13017

2. (3R)-3-Hydroxypalmitoyl-[acyl-carrier-protein]:NADP+ oxidoreductase, EC 1.1.1.100
   NADP + R-3-hydroxypalmitoyl-acyl-carrierprotein- <-> H+ + NADPH + 3-oxohexadecanoyl-acp  (cytosol)
   Genes: scaffold00025_18682_19395

3. (3R)-3-Hydroxyhexanoyl-[acyl-carrier-protein]:NADP+ oxidoreductase, EC 1.1.1.100
   NADP + D-3-Hydroxyhexanoyl-[acp] <-> H+ + NADPH + 3-Oxohexanoyl-[acp]  (cytosol)
   Genes: scaffold00025_18682_19395

4. (3R)-3-Hydroxybutanoyl-[acyl-carrier protein]:NADP+ oxidoreductase, EC 1.1.1.100
   NADP + (R)-3-Hydroxybutanoyl-[acyl-carrier protein] <-> H+ + NADPH + Acetoacetyl-ACP  (cytosol)
   Genes: scaffold00025_18682_19395

5. (3R)-3-Hydroxydodecanoyl-[acyl-carrier-protein]:NADP+ oxidoreductase, EC 1.1.1.100
   NADP + D-3-Hydroxydodecanoyl-[acp] <-> H+ + NADPH + 3-oxododecanoyl-acp  (cytosol)
   Genes: scaffold00025_18682_19395

6. (3R)-3-Hydroxyoctanoyl-[acyl-carrier-protein]:NADP+ oxidoreductase, EC 1.1.1.100
   NADP + (R)-3-Hydroxyoctanoyl-[acyl-carrier protein] <-> H+ + NADPH + 3-oxooctanoyl-acp  (cytosol)
   Genes: scaffold00025_18682_19395

7. (3R)-3-Hydroxytetradecanoyl-[acyl-carrier-protein]:NADP+ oxidoreductase, EC 1.1.1.100
   NADP + HMA <-> H+ + NADPH + 3-oxotetradecanoyl-acp  (cytosol)
   Genes: scaffold00025_18682_19395

8. butanoyl-CoA:carbon-dioxide ligase (ADP-forming), EC 6.4.1.3
   4 H+ + ATP + H2CO3 + Butyryl-CoA -> Phosphate + ADP + Ethylmalonyl-CoA  (cytosol)
   Genes: scaffold00003_60897_62303 and scaffold00025_11632_13017

9. (3R)-3-Hydroxydecanoyl-[acyl-carrier-protein]:NADP+ oxidoreductase, EC 1.1.1.100
   H+ + NADPH + 3-oxodecanoyl-acp -> NADP + (R)-3-Hydroxydecanoyl-[acyl-carrier protein]  (cytosol)
   Genes: scaffold00025_18682_19395

10. Octanoyl-[acyl-carrier protein]:malonyl-[acyl-carrier-protein] C-acyltransferase (decarboxylating), EC 2.3.1.179, 2.3.1.41
   H+ + Octanoyl-ACP + Malonyl-acyl-carrierprotein- -> CO2 + 3-oxodecanoyl-acp + ACP  (cytosol)
   Genes: scaffold00025_19443_20684 or scaffold00025_14678_15601

11. acetyl-CoA:[acyl-carrier-protein] S-acetyltransferase, EC 2.3.1.180
   Acetyl-CoA + ACP <-> CoA + Acetyl-ACP  (cytosol)
   Genes: scaffold00025_14678_15601

12. Acyl-[acyl-carrier-protein]:malonyl-[acyl-carrier-protein] C-acyltransferase (decarboxylating), EC 2.3.1.179, 2.3.1.41
   H+ + Malonyl-acyl-carrierprotein- + Acetyl-ACP -> CO2 + Acetoacetyl-ACP + ACP  (cytosol)
   Genes: scaffold00025_19443_20684 or scaffold00025_14678_15601

13. Malonyl-CoA:[acyl-carrier-protein] S-malonyltransferase, EC 2.3.1.39
   Malonyl-CoA + ACP -> CoA + Malonyl-acyl-carrierprotein-  (cytosol)
   Genes: scaffold00025_17712_18596

14. Tetradecanoyl-[acyl-carrier protein]:malonyl-[acyl-carrier-protein] C-acyltransferase (decarboxylating), EC 2.3.1.179, 2.3.1.41
   H+ + Malonyl-acyl-carrierprotein- + Myristoyl-ACP -> CO2 + 3-oxohexadecanoyl-acp + ACP  (cytosol)
   Genes: scaffold00025_19443_20684 or scaffold00025_14678_15601

15. dodecanoyl-[acyl-carrier-protein]:malonyl-[acyl-carrier-protein] C-acyltransferase (decarboxylating), EC 2.3.1.179, 2.3.1.41
   H+ + Malonyl-acyl-carrierprotein- + Dodecanoyl-ACP -> CO2 + 3-oxotetradecanoyl-acp + ACP  (cytosol)
   Genes: scaffold00025_19443_20684 or scaffold00025_14678_15601

16. butyryl-[acyl-carrier protein]:malonyl-[acyl-carrier-protein] C-acyltransferase (decarboxylating), EC 2.3.1.179, 2.3.1.41
   H+ + Malonyl-acyl-carrierprotein- + Butyryl-ACP -> CO2 + 3-Oxohexanoyl-[acp] + ACP  (cytosol)
   Genes: scaffold00025_19443_20684 or scaffold00025_14678_15601

17. Decanoyl-[acyl-carrier protein]:malonyl-[acyl-carrier-protein] C-acyltransferase (decarboxylating), EC 2.3.1.179, 2.3.1.41
   H+ + Malonyl-acyl-carrierprotein- + Decanoyl-ACP -> CO2 + 3-oxododecanoyl-acp + ACP  (cytosol)
   Genes: scaffold00025_19443_20684 or scaffold00025_14678_15601

18. hexanoyl-[acyl-carrier protein]:malonyl-[acyl-carrier-protein] C-acyltransferase (decarboxylating), EC 2.3.1.179, 2.3.1.41
   H+ + Malonyl-acyl-carrierprotein- + Hexanoyl-ACP -> CO2 + 3-oxooctanoyl-acp + ACP  (cytosol)
   Genes: scaffold00025_19443_20684 or scaffold00025_14678_15601

19. 3-oxoacyl-[acyl-carrier-protein] synthase (n-C12:1), EC 2.3.1.179, 2.3.1.41
   H+ + Malonyl-acyl-carrierprotein- + cis-dec-3-enoyl-[acyl-carrier protein] -> CO2 + ACP + 3-oxo-cis-dodec-5-enoyl-[acyl-carrier protein]  (cytosol)
   Genes: scaffold00025_19443_20684

20. 3-oxoacyl-[acyl-carrier-protein] reductase (n-C12:1), EC 1.1.1.100
   H+ + NADPH + 3-oxo-cis-dodec-5-enoyl-[acyl-carrier protein] <-> NADP + (R)-3-hydroxy-cis-dodec-5-enoyl-[acyl-carrier protein]  (cytosol)
   Genes: scaffold00025_18682_19395

21. 3-oxoacyl-[acyl-carrier-protein] synthase (n-C14:1), EC 2.3.1.179, 2.3.1.41
   H+ + Malonyl-acyl-carrierprotein- + cis-dodec-5-enoyl-[acyl-carrier protein] -> CO2 + ACP + 3-oxo-cis-myristol-7-eoyl-[acyl-carrier protein]  (cytosol)
   Genes: scaffold00025_19443_20684

22. 3-oxoacyl-[acyl-carrier-protein] reductase (n-C14:1), EC 1.1.1.100
   H+ + NADPH + 3-oxo-cis-myristol-7-eoyl-[acyl-carrier protein] <-> NADP + (R)-3-hydroxy-cis-myristol-7-eoyl-[acyl-carrier protein]  (cytosol)
   Genes: scaffold00025_18682_19395

23. 3-oxoacyl-[acyl-carrier-protein] synthase (n-C16:1), EC 2.3.1.179, 2.3.1.41
   H+ + Malonyl-acyl-carrierprotein- + Tetradecenoyl-ACP -> CO2 + ACP + 3-oxo-cis-palm-9-eoyl-[acyl-carrier protein]  (cytosol)
   Genes: scaffold00025_19443_20684

24. 3-oxoacyl-[acyl-carrier-protein] reductase (n-C16:1), EC 1.1.1.100
   H+ + NADPH + 3-oxo-cis-palm-9-eoyl-[acyl-carrier protein] <-> NADP + (R)-3-hydroxy-cis-palm-9-eoyl-[acyl-carrier protein]  (cytosol)
   Genes: scaffold00025_18682_19395

25. 3-oxoacyl-[acyl-carrier-protein] synthase (n-C18:0), EC 2.3.1.179, 2.3.1.41
   H+ + Malonyl-acyl-carrierprotein- + Palmitoyl-ACP -> CO2 + ACP + 3-Oxooctadecanoyl-[acyl-carrier protein]  (cytosol)
   Genes: scaffold00025_19443_20684

26. 3-oxoacyl-[acyl-carrier-protein] reductase (n-C18:0), EC 1.1.1.100
   H+ + NADPH + 3-Oxooctadecanoyl-[acyl-carrier protein] <-> NADP + R-3-Hydroxyoctadecanoyl-acyl-carrierprotein-  (cytosol)
   Genes: scaffold00025_18682_19395

27. 3-oxoacyl-[acyl-carrier-protein] synthase (n-C18:1), EC 2.3.1.179, 2.3.1.41
   H+ + Malonyl-acyl-carrierprotein- + Hexadecenoyl-ACP -> CO2 + ACP + 3-oxo-cis-vacc-11-enoyl-[acyl-carrier protein]  (cytosol)
   Genes: scaffold00025_19443_20684

28. 3-oxoacyl-[acyl-carrier-protein] reductase (n-C18:1), EC 1.1.1.100
   H+ + NADPH + 3-oxo-cis-vacc-11-enoyl-[acyl-carrier protein] <-> NADP + (R)-3-hydroxy-cis-vacc-11-enoyl-[acyl-carrier protein]  (cytosol)
   Genes: scaffold00025_18682_19395

29. b-ketoacyl synthetase (Iso-C14:0), EC 2.3.1.179, 2.3.1.41
   12 H+ + 8 NADPH + 4 Malonyl-acyl-carrierprotein- + Iso-C6:0 ACP -> 4 H2O + 4 CO2 + 8 NADP + 4 ACP + Iso-C14:0 ACP  (cytosol)
   Genes: scaffold00025_19443_20684

30. b-ketoacyl synthetase (Iso-C15:0), EC 2.3.1.179, 2.3.1.41
   12 H+ + 8 NADPH + 4 Malonyl-acyl-carrierprotein- + Iso-C7:0 ACP -> 4 H2O + 4 CO2 + 8 NADP + 4 ACP + iso-C15:0 ACP  (cytosol)
   Genes: scaffold00025_19443_20684

31. b-ketoacyl synthetase (C15:0), EC 2.3.1.179, 2.3.1.41
   15 H+ + 10 NADPH + 5 Malonyl-acyl-carrierprotein- + Fatty Acid (n-C5:0 ACP) -> 5 H2O + 5 CO2 + 10 NADP + 5 ACP + pentadecanoyl-ACP (n-C15:0ACP)  (cytosol)
   Genes: scaffold00025_19443_20684

32. b-ketoacyl synthetase (Iso-C16:0), EC 2.3.1.179, 2.3.1.41
   15 H+ + 10 NADPH + 5 Malonyl-acyl-carrierprotein- + Iso-C6:0 ACP -> 5 H2O + 5 CO2 + 10 NADP + 5 ACP + Iso-C16:0 ACP  (cytosol)
   Genes: scaffold00025_19443_20684

33. b-ketoacyl synthetase (C17:0), EC 2.3.1.179, 2.3.1.41
   18 H+ + 12 NADPH + 6 Malonyl-acyl-carrierprotein- + Fatty Acid (n-C5:0 ACP) -> 6 H2O + 6 CO2 + 12 NADP + 6 ACP + heptadecanoyl-ACP (n-C17:0ACP)  (cytosol)
   Genes: scaffold00025_19443_20684

34. MALONYL-ACPDECARBOX-RXN, EC 2.3.1.179, 2.3.1.41
   H+ + Malonyl-acyl-carrierprotein- -> CO2 + Acetyl-ACP  (cytosol)
   Genes: scaffold00025_19443_20684

Genes: scaffold00003_60897_62303, scaffold00025_11632_13017, scaffold00025_18682_19395, scaffold00025_19443_20684, scaffold00025_14678_15601, scaffold00025_17712_18596